Metabolic pathways - Novosphingobium sp. THN1 (part 5 of 8)
KEGG pathway not01100
Organism: Novosphingobium sp. THN1 (Prokaryotes > Bacteria > Alphaproteobacteria > Novosphingobium)
The steps and any description are KEGG's general ones. This genome's genes are matched to them by orthology.
Only part of this genome's gene assignments is listed here.

Okenone biosynthesis, bacteria, lycopene => okenone (module M01043, partly present):
2) gamma-Carotene <=> 1'-Hydroxy-gamma-carotene. gamma-Carotene + H2O <=> 1'-Hydroxy-gamma-carotene (R07516, EC 4.2.1.131). Catalysed by carotenoid 1,2-hydratase: C7W88_00460.
3) 1'-Hydroxy-gamma-carotene <=> 1'-Hydroxy-1',2'-dihydro-beta,psi-caroten-4'-one. Reaction R12752.
4) 1'-Hydroxy-1',2'-dihydro-beta,psi-caroten-4'-one <=> Thiothece-474. 1'-Hydroxy-1',2'-dihydro-beta,psi-caroten-4'-one + S-Adenosyl-L-methionine <=> Thiothece-474 + S-Adenosyl-L-homocysteine (R12753, EC 2.1.1.210). Catalysed by demethylspheroidene O-methyltransferase: C7W88_00470.
5) Thiothece-474 <=> Okenone. Reaction R07849.

Serine biosynthesis, glycerate-3P => serine (module M00020, partly present):
1) 3-Phospho-D-glycerate <=> 3-Phosphonooxypyruvate. 3-Phospho-D-glycerate + NAD+ <=> 3-Phosphonooxypyruvate + NADH + H+ (R01513, EC 1.1.1.95). Catalysed by D-3-phosphoglycerate dehydrogenase / 2-oxoglutarate reductase: C7W88_03360.
2) 3-Phosphonooxypyruvate <=> O-Phospho-L-serine. Reaction R04173.
3) O-Phospho-L-serine <=> L-Serine. O-Phospho-L-serine + H2O <=> L-Serine + Orthophosphate (R00582, EC 3.1.3.3). Catalysed by phosphoserine phosphatase: serB (C7W88_14265).

Polyamine biosynthesis, arginine => agmatine => putrescine => spermidine (module M00133, partly present):
1) L-Arginine <=> Agmatine. Reaction R00566.
2) Agmatine <=> Putrescine. Reaction R01157.
3) New starting compound: S-Adenosyl-L-methionine <=> S-Adenosylmethioninamine. S-Adenosyl-L-methionine + H+ <=> S-Adenosylmethioninamine + CO2 (R00178, EC 4.1.1.50). Catalysed by S-adenosylmethionine decarboxylase: speD (C7W88_21190).
4) S-Adenosylmethioninamine + Putrescine <=> Spermidine. S-Adenosylmethioninamine + Putrescine <=> 5'-Methylthioadenosine + Spermidine (R01920, EC 2.5.1.16). Catalysed by spermidine synthase: C7W88_16165, C7W88_21200.

GABA biosynthesis, eukaryotes, putrescine => GABA (module M00135, partly present):
1) Putrescine <=> N-Acetylputrescine. Reaction R01156.
2) N-Acetylputrescine <=> N4-Acetylaminobutanal. N-Acetylputrescine + H2O + Oxygen <=> N4-Acetylaminobutanal + Ammonia + Hydrogen peroxide (R04025, EC 1.4.3.4). Catalysed by monoamine oxidase: C7W88_18855, C7W88_19035.
3) N4-Acetylaminobutanal <=> 4-Acetamidobutanoate. N4-Acetylaminobutanal + NAD+ + H2O <=> 4-Acetamidobutanoate + NADH + H+ (R05050, EC 1.2.1.3). Catalysed by aldehyde dehydrogenase (NAD+): C7W88_02945, C7W88_09635, C7W88_15340, C7W88_20095.
4) 4-Acetamidobutanoate <=> 4-Aminobutanoate. Reaction R01987.

Proline biosynthesis, glutamate => proline (module M00015, partly present):
1) L-Glutamate <=> L-Glutamyl 5-phosphate. Reaction R00239.
2) L-Glutamyl 5-phosphate <=> L-Glutamate 5-semialdehyde. L-Glutamate 5-semialdehyde + Orthophosphate + NADP+ <=> L-Glutamyl 5-phosphate + NADPH + H+ (R03313, EC 1.2.1.41). Catalysed by glutamate-5-semialdehyde dehydrogenase: C7W88_05840.
3) L-Glutamate 5-semialdehyde <=> (S)-1-Pyrroline-5-carboxylate. L-Glutamate 5-semialdehyde <=> (S)-1-Pyrroline-5-carboxylate + H2O (R03314). Non-enzymatic.
4) (S)-1-Pyrroline-5-carboxylate <=> L-Proline. L-Proline + NADP+ <=> (S)-1-Pyrroline-5-carboxylate + NADPH + H+ (R01251, EC 1.5.1.2). Catalysed by pyrroline-5-carboxylate reductase: C7W88_09840.

Galactose degradation, Leloir pathway, galactose => alpha-D-glucose-1P (module M00632, partly present):
1) D-Galactose <=> alpha-D-Galactose (R10619, EC 5.1.3.3). Catalysed by aldose 1-epimerase: C7W88_19935, C7W88_21250.
2) alpha-D-Galactose <=> alpha-D-Galactose 1-phosphate. Reaction R01092.
3) alpha-D-Galactose 1-phosphate + UDP-glucose <=> UDP-alpha-D-galactose + D-Glucose 1-phosphate. Reaction R00955.
4) UDP-alpha-D-galactose <=> UDP-glucose. UDP-glucose <=> UDP-alpha-D-galactose (R00291, EC 5.1.3.2). Catalysed by UDP-glucose 4-epimerase: galE (C7W88_04160), galE (C7W88_17620).

Toluene degradation, toluene => benzoate (module M00538, partly present):
1) Toluene <=> Benzyl alcohol. Reaction R02550.
2) Benzyl alcohol <=> Benzaldehyde. Benzyl alcohol + NAD+ <=> Benzaldehyde + NADH + H+ (R01763, EC 1.1.1.90). Catalysed by aryl-alcohol dehydrogenase: C7W88_16030, C7W88_19295.
3) Benzaldehyde <=> Benzoate. Benzaldehyde + NAD+ + H2O <=> Benzoate + NADH + H+ (R01419, EC 1.2.1.28). Catalysed by benzaldehyde dehydrogenase (NAD): C7W88_11055.

Glycogen degradation, glycogen => glucose-6P (module M00855, partly present):
1) Starch <=> D-Glucose 1-phosphate. Starch + Orthophosphate <=> Amylose + D-Glucose 1-phosphate (R02111, EC 2.4.1.1). Catalysed by glycogen phosphorylase: C7W88_11020; glycogen debranching enzyme: glgX (C7W88_10995).
2) D-Glucose 1-phosphate <=> D-Glucose 6-phosphate (R08639, EC 5.4.2.2). Catalysed by phosphoglucomutase: C7W88_11000.

UDP-GalNAcA biosynthesis, UDP-GlcNAc => UDP-GalNAcA (module M01036, partly present):
1) UDP-N-acetyl-alpha-D-glucosamine <=> UDP-N-acetyl-2-amino-2-deoxy-D-glucuronate. UDP-N-acetyl-alpha-D-glucosamine + 2 NAD+ + H2O <=> UDP-N-acetyl-2-amino-2-deoxy-D-glucuronate + 2 NADH + 2 H+ (R00421, EC 1.1.1.136). Catalysed by UDP-N-acetyl-D-glucosamine/UDP-N-acetyl-D-galactosamine dehydrogenase: C7W88_02730.
2) UDP-N-acetyl-2-amino-2-deoxy-D-glucuronate <=> UDP-N-acetyl-D-galactosaminuronic acid. Reaction R08706.
3) From the substrate of step 1: UDP-N-acetyl-alpha-D-glucosamine <=> UDP-N-acetyl-D-galactosamine. Reaction R00418.
4) UDP-N-acetyl-D-galactosamine <=> UDP-N-acetyl-D-galactosaminuronic acid. UDP-N-acetyl-D-galactosamine + 2 NAD+ + H2O <=> UDP-N-acetyl-D-galactosaminuronic acid + 2 NADH + 2 H+ (R06894, EC 1.1.1.-). Catalysed by UDP-N-acetyl-D-glucosamine/UDP-N-acetyl-D-galactosamine dehydrogenase: C7W88_02730.

Lutein biosynthesis, plants, lycopene => lutein (module M01040, partly present):
1) Lycopene <=> delta-Carotene. Reaction R06963.
2) delta-Carotene <=> alpha-Carotene (R06962, EC 5.5.1.19). Catalysed by lycopene beta-cyclase: crtY.
3) alpha-Carotene <=> Zeinoxanthin. alpha-Carotene + 2 Reduced ferredoxin + H+ + Oxygen <=> Zeinoxanthin + 2 Oxidized ferredoxin + H2O (R07530, EC 1.14.15.24). Catalysed by beta-carotene 3-hydroxylase: C7W88_09990.
4) Zeinoxanthin <=> Lutein. Reaction R07531.

UDP-MurNAc biosynthesis, anhMurNAc => UDP-MurNAc (module M00996, partly present):
1) 1,6-Anhydro-N-acetyl-beta-muramate <=> N-Acetylmuramic acid 6-phosphate. Reaction R12755.
2) N-Acetylmuramic acid 6-phosphate <=> N-Acetylmuramate. Reaction R11785.
3) N-Acetylmuramate <=> N-Acetylmuramic acid alpha-1-phosphate. N-Acetylmuramate + ATP <=> N-Acetylmuramic acid alpha-1-phosphate + ADP (R11024, EC 2.7.1.221). Catalysed by N-acetylmuramate 1-kinase: C7W88_12605.
4) N-Acetylmuramic acid alpha-1-phosphate <=> UDP-N-acetylmuramate. N-Acetylmuramic acid alpha-1-phosphate + UTP <=> UDP-N-acetylmuramate + Diphosphate (R11025, EC 2.7.7.99). Catalysed by N-acetyl-alpha-D-muramate 1-phosphate uridylyltransferase: C7W88_12610.

Further reactions:
- (25R)-3alpha,7alpha,12alpha-Trihydroxy-5beta-cholestan-26-oyl-CoA <=> (25S)-3alpha,7alpha,12alpha-Trihydroxy-5beta-cholestan-26-oyl-CoA (R08734, EC 5.1.99.4). Catalysed by alpha-methylacyl-CoA racemase: C7W88_13560, C7W88_15990, C7W88_16055.
- (25R)-3alpha,7alpha-Dihydroxy-5beta-cholestanoyl-CoA <=> (25S)-3alpha,7alpha-Dihydroxy-5beta-cholestanoyl-CoA (R08739, EC 5.1.99.4). Catalysed by alpha-methylacyl-CoA racemase: C7W88_13560, C7W88_15990, C7W88_16055.
- Obtusifoliol <=> 4alpha-Methyl-5alpha-ergosta-8,14,24(28)-trien-3beta-ol. Obtusifoliol + 3 [Reduced NADPH---hemoprotein reductase] + 3 Oxygen <=> 4alpha-Methyl-5alpha-ergosta-8,14,24(28)-trien-3beta-ol + Formate + 3 [Oxidized NADPH---hemoprotein reductase] + 4 H2O (R05731, EC 1.14.14.154). Catalysed by sterol 14alpha-demethylase: C7W88_20465.
- Delta7-Avenasterol <=> 5-Dehydroavenasterol. Delta7-Avenasterol + 2 Ferrocytochrome b5 + Oxygen + 2 H+ <=> 5-Dehydroavenasterol + 2 Ferricytochrome b5 + 2 H2O (R07486, EC 1.14.19.20). Catalysed by Delta7-sterol 5-desaturase: C7W88_04915.
- Episterol <=> 5-Dehydroepisterol. Episterol + 2 Ferrocytochrome b5 + Oxygen + 2 H+ <=> 5-Dehydroepisterol + 2 Ferricytochrome b5 + 2 H2O (R07491, EC 1.14.19.20). Catalysed by Delta7-sterol 5-desaturase: C7W88_04915.
- 3-Hydroxypropionyl-CoA <=> Propenoyl-CoA. 3-Hydroxypropionyl-CoA <=> Propenoyl-CoA + H2O (R03045, EC 4.2.1.17). Catalysed by enoyl-CoA hydratase: C7W88_08530.
- 2-Methylfumaryl-CoA <=> 3-Methylfumaryl-CoA (R09283, EC 5.4.1.3). Catalysed by 2-methylfumaryl-CoA isomerase: C7W88_08755.
- Lanosterol <=> 4,4-Dimethyl-5alpha-cholesta-8,14,24-trien-3beta-ol. Lanosterol + 3 [Reduced NADPH---hemoprotein reductase] + 3 Oxygen <=> 4,4-Dimethyl-5alpha-cholesta-8,14,24-trien-3beta-ol + Formate + 3 [Oxidized NADPH---hemoprotein reductase] + 4 H2O (R05640, EC 1.14.14.154). Catalysed by sterol 14alpha-demethylase: C7W88_20465.
- Lathosterol <=> 7-Dehydrocholesterol. Lathosterol + 2 Ferrocytochrome b5 + Oxygen + 2 H+ <=> 7-Dehydrocholesterol + 2 Ferricytochrome b5 + 2 H2O (R07215, EC 1.14.19.20). Catalysed by Delta7-sterol 5-desaturase: C7W88_04915.
- 2-Oxoglutarate <=> L-Glutamate. L-Glutamate + NADP+ + H2O <=> 2-Oxoglutarate + Ammonia + NADPH + H+ (R00248, EC 1.4.1.13, 1.4.1.4). Catalysed by glutamate dehydrogenase (NADP+): C7W88_08965; glutamate synthase (NADPH) large chain: C7W88_03895; glutamate synthase (NADPH) small chain: gltD (C7W88_03890).
- 5'-Methylthioadenosine <=> 5-Methylthio-D-ribose. 5'-Methylthioadenosine + H2O <=> Adenine + 5-Methylthio-D-ribose (R01401, EC 3.2.2.9). Catalysed by adenosylhomocysteine nucleosidase: C7W88_04270.
- 5'-Methylthioadenosine <=> S-Methyl-5-thio-D-ribose 1-phosphate. 5'-Methylthioadenosine + Orthophosphate <=> Adenine + S-Methyl-5-thio-D-ribose 1-phosphate (R01402, EC 2.4.2.28). Catalysed by purine-nucleoside/S-methyl-5'-thioadenosine phosphorylase / adenosine deaminase: pgeF.
- 4-Methylthio-2-oxobutanoic acid <=> L-Methionine. 4-Methylthio-2-oxobutanoic acid + L-Glutamate <=> L-Methionine + 2-Oxoglutarate (R07396, EC 2.6.1.57). Catalysed by aromatic-amino-acid transaminase: C7W88_08180.
- Phosphoenolpyruvate <=> Pyruvate. ATP + Pyruvate <=> ADP + Phosphoenolpyruvate (R00200, EC 2.7.1.40). Catalysed by pyruvate kinase: pyk (C7W88_06885).
- 5-Methylphenazine-1-carboxylate <=> Pyocyanine. 5-Methylphenazine-1-carboxylate + NADH + Oxygen <=> Pyocyanine + NAD+ + CO2 + H2O (R11346, EC 1.14.13.218). Catalysed by 5-methylphenazine-1-carboxylate 1-monooxygenase: C7W88_14160.
- 5-Oxopentanoate <=> Glutarate. 5-Oxopentanoate + NAD+ + H2O <=> Glutarate + NADH + H+ (R02401, EC 1.2.1.20). Catalysed by succinate-semialdehyde dehydrogenase / glutarate-semialdehyde dehydrogenase: C7W88_08205, C7W88_20110.
- Glutarate <=> Glutaryl-CoA. Glutarate + Succinyl-CoA <=> Glutaryl-CoA + Succinate (R13035, EC 2.8.3.-). Catalysed by glutaryl-CoA transferase: C7W88_20585.
- Glutaryl-CoA <=> Crotonoyl-CoA. Glutaryl-CoA + Electron-transferring flavoprotein <=> Crotonoyl-CoA + Reduced electron-transferring flavoprotein + CO2 (R02488, EC 1.3.8.6). Catalysed by glutaryl-CoA dehydrogenase: C7W88_17780.
- 1,4-Dihydroxy-2-naphthoyl-CoA <=> 1,4-Dihydroxy-2-naphthoate. 1,4-Dihydroxy-2-naphthoyl-CoA + H2O <=> 1,4-Dihydroxy-2-naphthoate + CoA (R07262, EC 3.1.2.28). Catalysed by 1,4-dihydroxy-2-naphthoyl-CoA hydrolase: C7W88_14715.
- Hydrogenobyrinate a,c diamide <=> Cob(II)yrinate a,c diamide. Hydrogenobyrinate a,c diamide + Cobalt ion + ATP + H2O <=> Cob(II)yrinate a,c diamide + Orthophosphate + ADP + H+ (R05227, EC 6.6.1.2). Catalysed by cobaltochelatase CobS: cobS (C7W88_07540); cobaltochelatase CobT: cobT (C7W88_14965).
- Hydroxypyruvate <=> D-Glycerate. D-Glycerate + NAD+ <=> Hydroxypyruvate + NADH + H+ (R01388, EC 1.1.1.26, 1.1.1.81). Catalysed by glyoxylate reductase: C7W88_14520; glyoxylate/hydroxypyruvate reductase: C7W88_20040.
- 2-Phosphoglycolate <=> Glycolate. 2-Phosphoglycolate + H2O <=> Glycolate + Orthophosphate (R01334, EC 3.1.3.18). Catalysed by phosphoglycolate phosphatase: C7W88_07820, C7W88_08060.
- Glycolate + Oxygen <=> Glyoxylate + Hydrogen peroxide (R00475, EC 1.1.3.15). Catalysed by glycolate dehydrogenase FAD-linked subunit: C7W88_18950.
- Hydroxypyruvate <=> D-Glycerate. D-Glycerate + NADP+ <=> Hydroxypyruvate + NADPH + H+ (R01392, EC 1.1.1.79, 1.1.1.81). Catalysed by glyoxylate/hydroxypyruvate reductase: C7W88_20040.
- 4-Hydroxybenzoate + all-trans-Polyprenyl diphosphate <=> 4-Hydroxy-3-polyprenylbenzoate. all-trans-Polyprenyl diphosphate + 4-Hydroxybenzoate <=> 4-Hydroxy-3-polyprenylbenzoate + Diphosphate (R05000, EC 2.5.1.39). Catalysed by 4-hydroxybenzoate polyprenyltransferase: C7W88_01345.
- 2-Polyprenyl-6-hydroxyphenol <=> 2-Polyprenyl-6-methoxyphenol. 2-Polyprenyl-6-hydroxyphenol + S-Adenosyl-L-methionine <=> 2-Polyprenyl-6-methoxyphenol + S-Adenosyl-L-homocysteine (R08769, EC 2.1.1.222). Catalysed by 2-polyprenyl-6-hydroxyphenyl methylase / 3-demethylubiquinone-9 3-methyltransferase: C7W88_06125.
- 5-Methoxy-2-methyl-3-(all-trans-polyprenyl)benzene-1,4-diol <=> 3-Demethylubiquinol. 5-Methoxy-2-methyl-3-(all-trans-polyprenyl)benzene-1,4-diol + Reduced acceptor + Oxygen <=> 3-Demethylubiquinol + Acceptor + H2O (R12067, EC 1.14.99.60). Catalysed by 3-demethoxyubiquinol 3-hydroxylase: C7W88_05880.
- 3-Demethylubiquinol <=> Ubiquinol. S-Adenosyl-L-methionine + 3-Demethylubiquinol <=> S-Adenosyl-L-homocysteine + Ubiquinol (R12657, EC 2.1.1.64). Catalysed by 2-polyprenyl-6-hydroxyphenyl methylase / 3-demethylubiquinone-9 3-methyltransferase: C7W88_06125.
- UDP-glucose <=> UDP-glucuronate. UDP-glucose + H2O + 2 NAD+ <=> UDP-glucuronate + 2 NADH + 2 H+ (R00286, EC 1.1.1.22). Catalysed by UDPglucose 6-dehydrogenase: C7W88_04035.
- beta-D-Glucuronoside <=> D-Glucuronate. H2O + beta-D-Glucuronoside <=> D-Glucuronate + Alcohol (R01478, EC 3.2.1.31). Catalysed by beta-glucuronidase: C7W88_19570.
- Xylitol <=> D-Xylulose. Xylitol + NAD+ <=> D-Xylulose + NADH + H+ (R01896, EC 1.1.1.14). Catalysed by L-iditol 2-dehydrogenase: C7W88_20670.
- D-Xylulose <=> D-Xylulose 5-phosphate. ATP + D-Xylulose <=> ADP + D-Xylulose 5-phosphate (R01639, EC 2.7.1.17). Catalysed by xylulokinase: xylB (C7W88_19895).
- (GlcA)2 (GlcNAc)1 (S)1 <=> (GlcA)1 (GlcNAc)1 (S)1. G13040 + H2O <=> G09660 + D-Glucuronate (R07818, EC 3.2.1.31). Catalysed by beta-glucuronidase: C7W88_19570.
- Coproporphyrin III <=> Fe-coproporphyrin III. Fe-coproporphyrin III + 2 H+ <=> Coproporphyrin III + Fe2+ (R11329, EC 4.99.1.9). Catalysed by protoporphyrin/coproporphyrin ferrochelatase: C7W88_06520.
- Quinolinate <=> Nicotinate D-ribonucleotide. Nicotinate D-ribonucleotide + Diphosphate + CO2 <=> Quinolinate + 5-Phospho-alpha-D-ribose 1-diphosphate (R03348, EC 2.4.2.19). Catalysed by nicotinate-nucleotide pyrophosphorylase (carboxylating): nadC (C7W88_04965).
- Nicotinate D-ribonucleotide <=> Deamino-NAD+. ATP + Nicotinate D-ribonucleotide <=> Diphosphate + Deamino-NAD+ (R03005, EC 2.7.7.1). Catalysed by bifunctional NMN adenylyltransferase/nudix hydrolase: C7W88_20335.
- (2S,3R)-3-Hydroxybutane-1,2,3-tricarboxylate <=> Succinate. (2S,3R)-3-Hydroxybutane-1,2,3-tricarboxylate <=> Pyruvate + Succinate (R00409, EC 4.1.3.30). Catalysed by isocitrate/methylisocitrate lyase: C7W88_00955.
- L-Galactose <=> L-Galactono-1,4-lactone. L-Galactose + NAD+ <=> L-Galactono-1,4-lactone + NADH + H+ (R07675, EC 1.1.1.122). Catalysed by D-threo-aldose 1-dehydrogenase: C7W88_09355.
- Benzoate <=> (1R,6S)-1,6-Dihydroxycyclohexa-2,4-diene-1-carboxylate. Benzoate + NADH + H+ + Oxygen <=> (1R,6S)-1,6-Dihydroxycyclohexa-2,4-diene-1-carboxylate + NAD+ (R05621, EC 1.14.12.10). Catalysed by benzoate/toluate 1,2-dioxygenase subunit alpha: C7W88_11110.
- Toluate <=> cis-1,2-Dihydroxy-4-methylcyclohexa-3,5-diene-1-carboxylate. Toluate + Oxygen + NADH + H+ <=> cis-1,2-Dihydroxy-4-methylcyclohexa-3,5-diene-1-carboxylate + NAD+ (R05290, EC 1.14.12.-). Catalysed by benzoate/toluate 1,2-dioxygenase subunit alpha: C7W88_11110.
- o-Toluate <=> 1,2-Dihydroxy-6-methylcyclohexa-3,5-dienecarboxylate. o-Toluate + Oxygen + NADH + H+ <=> 1,2-Dihydroxy-6-methylcyclohexa-3,5-dienecarboxylate + NAD+ (R05428, EC 1.14.12.-). Catalysed by benzoate/toluate 1,2-dioxygenase subunit alpha: C7W88_11110.
- m-Methylbenzoate <=> 1,6-Dihydroxy-5-methylcyclohexa-2,4-dienecarboxylate. m-Methylbenzoate + NADH + Oxygen + H+ <=> 1,6-Dihydroxy-5-methylcyclohexa-2,4-dienecarboxylate + NAD+ (R05665, EC 1.14.12.-). Catalysed by benzoate/toluate 1,2-dioxygenase subunit alpha: C7W88_11110.
- Glycine <=> 5-Aminolevulinate. Succinyl-CoA + Glycine <=> 5-Aminolevulinate + CoA + CO2 (R00830, EC 2.3.1.37). Catalysed by 5-aminolevulinate synthase: hemA (C7W88_00620), hemA (C7W88_11790).
- Indoleglycerol phosphate <=> Indole. Indoleglycerol phosphate <=> Indole + D-Glyceraldehyde 3-phosphate (R02340, EC 4.2.1.20). Catalysed by tryptophan synthase alpha chain: C7W88_09095; tryptophan synthase beta chain: trpB.
- Acetate <=> Acetyl-CoA. ATP + Acetate + CoA <=> AMP + Diphosphate + Acetyl-CoA (R00235, EC 6.2.1.1). Catalysed by acetyl-CoA synthetase: acs (C7W88_08115).
- 2-Amino-3-carboxymuconate semialdehyde <=> 2-Aminomuconate semialdehyde. 2-Amino-3-carboxymuconate semialdehyde <=> 2-Aminomuconate semialdehyde + CO2 (R04323, EC 4.1.1.45). Catalysed by aminocarboxymuconate-semialdehyde decarboxylase: C7W88_18050.
- 2-Aminomuconate semialdehyde <=> 2-Aminomuconate. 2-Aminomuconate semialdehyde + NAD+ + H2O <=> 2-Aminomuconate + H+ + NADH (R03889, EC 1.2.1.32). Catalysed by aminomuconate-semialdehyde/2-hydroxymuconate-6-semialdehyde dehydrogenase: C7W88_16330.
- 5,10-Methylenetetrahydrofolate <=> 5-Methyltetrahydrofolate. 5-Methyltetrahydrofolate + NAD+ <=> 5,10-Methylenetetrahydrofolate + NADH + H+ (R07168, EC 1.5.1.54). Catalysed by methylenetetrahydrofolate reductase (NADH): C7W88_07715, metF (C7W88_22355).
- 2-trans,6-trans-Farnesal <=> Farnesoic acid. 2-trans,6-trans-Farnesal + NAD+ + H2O <=> Farnesoic acid + NADH + H+ (R08146, EC 1.2.1.3). Catalysed by aldehyde dehydrogenase (NAD+): C7W88_02945, C7W88_09635, C7W88_15340, C7W88_20095.
- Maleamate <=> Maleic acid. Maleic acid + Ammonia <=> Maleamate + H2O (R03540, EC 3.5.1.107). Catalysed by maleamate amidohydrolase: C7W88_19010, C7W88_19205.
- Maleic acid <=> Fumarate (R01087, EC 5.2.1.1). Catalysed by maleate isomerase: C7W88_19285.
- L-Threonine <=> 2-Oxobutanoate. L-Threonine <=> 2-Oxobutanoate + Ammonia (R00996, EC 4.3.1.19). Catalysed by threonine dehydratase: C7W88_09615, C7W88_11755.
- S-Adenosyl-L-homocysteine <=> S-Ribosyl-L-homocysteine. S-Adenosyl-L-homocysteine + H2O <=> S-Ribosyl-L-homocysteine + Adenine (R00194, EC 3.2.2.9). Catalysed by adenosylhomocysteine nucleosidase: C7W88_04270.
- L-Tryptophan <=> 7-Chloro-L-tryptophan. L-Tryptophan + FADH2 + Cl- + Oxygen + H+ <=> 7-Chloro-L-tryptophan + FAD + 2 H2O (R09570, EC 1.14.19.9). Catalysed by tryptophan 7-halogenase: C7W88_00415, C7W88_00430, C7W88_12285, C7W88_19850.
- Ammonia <=> L-Glutamine. ATP + L-Glutamate + Ammonia <=> ADP + Orthophosphate + L-Glutamine (R00253, EC 6.3.1.2). Catalysed by glutamine synthetase: glnA (C7W88_09660).
- (2R)-3-Sulfolactate <=> 3-Sulfopyruvate. (2R)-3-Sulfolactate + NAD+ <=> 3-Sulfopyruvate + NADH + H+ (R07136, EC 1.1.1.37). Catalysed by malate dehydrogenase: mdh.
- Iminoaspartate <=> Quinolinate. Quinolinate + 2 H2O + Orthophosphate <=> Iminoaspartate + Glycerone phosphate (R04292, EC 2.5.1.72). Catalysed by quinolinate synthase: C7W88_05690.
- 3-Oxopropanoate <=> Acetyl-CoA. 3-Oxopropanoate + CoA + NAD+ <=> Acetyl-CoA + CO2 + NADH + H+ (R00705, EC 1.2.1.18, 1.2.1.27). Catalysed by malonate-semialdehyde dehydrogenase (acetylating) / methylmalonate-semialdehyde dehydrogenase: mmsA (C7W88_08505).
- 3-Oxopropanoate <=> Acetyl-CoA. 3-Oxopropanoate + CoA + NADP+ <=> Acetyl-CoA + CO2 + NADPH + H+ (R00706, EC 1.2.1.18). Catalysed by malonate-semialdehyde dehydrogenase (acetylating) / methylmalonate-semialdehyde dehydrogenase: mmsA.
- 2-Hydroxy-5-carboxymethylmuconate semialdehyde <=> 5-Carboxymethyl-2-hydroxymuconate. 2-Hydroxy-5-carboxymethylmuconate semialdehyde + NAD+ + H2O <=> 5-Carboxymethyl-2-hydroxymuconate + NADH + H+ (R04418, EC 1.1.1.312). Catalysed by 2-hydroxy-4-carboxymuconate semialdehyde hemiacetal dehydrogenase: C7W88_02260.
- Acetoacetate <=> (R)-3-Hydroxybutanoate. (R)-3-Hydroxybutanoate + NAD+ <=> Acetoacetate + NADH + H+ (R01361, EC 1.1.1.30). Catalysed by 3-hydroxybutyrate dehydrogenase: C7W88_11565.
- (Z)-3-Ureidoacrylate peracid <=> (Z)-3-Peroxyaminoacrylate. (Z)-3-Ureidoacrylate peracid + H2O <=> (Z)-3-Peroxyaminoacrylate + Carbamate (R09947, EC 3.5.1.110). Catalysed by ureidoacrylate peracid hydrolase: C7W88_13620.
- 3-Aminopropanal <=> beta-Alanine. 3-Aminopropanal + NAD+ + H2O <=> beta-Alanine + NADH + H+ (R00904, EC 1.2.1.3). Catalysed by aldehyde dehydrogenase (NAD+): C7W88_02945, C7W88_09635, C7W88_15340, C7W88_20095.
- 8-Amino-7-(carboxyamino)nonanoate <=> Dethiobiotin. 8-Amino-7-(carboxyamino)nonanoate + ATP <=> Dethiobiotin + ADP + Orthophosphate (R12934, EC 6.3.3.3). Catalysed by dethiobiotin synthetase: C7W88_06930.
- dTDP-glucose <=> dTDP-4-oxo-6-deoxy-D-glucose. dTDP-glucose <=> dTDP-4-oxo-6-deoxy-D-glucose + H2O (R06513, EC 4.2.1.46). Catalysed by dTDP-glucose 4,6-dehydratase: rfbB (C7W88_21365).
- D-Glucose 1-phosphate <=> CDP-glucose. CTP + D-Glucose 1-phosphate <=> Diphosphate + CDP-glucose (R00956, EC 2.7.7.33). Catalysed by glucose-1-phosphate cytidylyltransferase: rfbF (C7W88_08085).
- CDP-4-dehydro-6-deoxy-D-glucose <=> CDP-4-dehydro-3,6-dideoxy-D-glucose. CDP-4-dehydro-3,6-dideoxy-D-glucose + NAD+ + H2O <=> CDP-4-dehydro-6-deoxy-D-glucose + NADH + H+ (R03391, EC 1.17.1.1). Catalysed by CDP-4-dehydro-6-deoxyglucose reductase, E1: C7W88_08075.
- CDP-4-dehydro-6-deoxy-D-glucose <=> CDP-4-dehydro-3,6-dideoxy-D-glucose. CDP-4-dehydro-3,6-dideoxy-D-glucose + NADP+ + H2O <=> CDP-4-dehydro-6-deoxy-D-glucose + NADPH + H+ (R03392, EC 1.17.1.1). Catalysed by CDP-4-dehydro-6-deoxyglucose reductase, E1: C7W88_08075.
- 1D-myo-Inositol 3-phosphate <=> myo-Inositol. 1D-myo-Inositol 3-phosphate + H2O <=> myo-Inositol + Orthophosphate (R01187, EC 3.1.3.25). Catalysed by myo-inositol-1(or 4)-monophosphatase: C7W88_13210.
- Benzoyl-CoA <=> Cyclohexa-1,5-diene-1-carbonyl-CoA. Benzoyl-CoA + Reduced ferredoxin + 2 ATP + 2 H2O <=> Cyclohexa-1,5-diene-1-carbonyl-CoA + Oxidized ferredoxin + 2 Orthophosphate + 2 ADP (R02451, EC 1.3.7.8). Catalysed by benzoyl-CoA reductase subunit B: C7W88_19650.
- 1-Acyl-sn-glycerol 3-phosphate <=> Phosphatidate. Phosphatidate + CoA <=> 1-Acyl-sn-glycerol 3-phosphate + Acyl-CoA (R02241, EC 2.3.1.51). Catalysed by 1-acyl-sn-glycerol-3-phosphate acyltransferase: C7W88_07005.
- 2,5-Dioxopentanoate <=> 2-Oxoglutarate. 2,5-Dioxopentanoate + NADP+ + H2O <=> 2-Oxoglutarate + NADPH + H+ (R00264, EC 1.2.1.26, 1.2.1.3). Catalysed by aldehyde dehydrogenase (NAD+): C7W88_02945, C7W88_09635, C7W88_15340, C7W88_20095; 2,5-dioxopentanoate dehydrogenase: C7W88_19925.
- (S)-1-Pyrroline-5-carboxylate <=> L-Proline. L-Proline + NAD+ <=> (S)-1-Pyrroline-5-carboxylate + NADH + H+ (R01248, EC 1.5.1.2). Catalysed by pyrroline-5-carboxylate reductase: C7W88_09840.
- 3-(Methylthio)propanoyl-CoA <=> 3-(Methylthio)acryloyl-CoA. 3-(Methylthio)propanoyl-CoA + Acceptor <=> 3-(Methylthio)acryloyl-CoA + Reduced acceptor (R11130, EC 1.3.99.41). Catalysed by 3-(methylsulfanyl)propanoyl-CoA dehydrogenase: C7W88_05485, C7W88_13880.
- Canthaxanthin <=> Phoenicoxanthin. Canthaxanthin + 2 Reduced ferredoxin + H+ + Oxygen <=> Phoenicoxanthin + 2 Oxidized ferredoxin + H2O (R07568, EC 1.14.15.24). Catalysed by beta-carotene 3-hydroxylase: C7W88_09990.
- Phoenicoxanthin <=> Astaxanthin. Phoenicoxanthin + 2 Reduced ferredoxin + H+ + Oxygen <=> Astaxanthin + 2 Oxidized ferredoxin + H2O (R07572, EC 1.14.15.24). Catalysed by beta-carotene 3-hydroxylase: C7W88_09990.
- Phenylpyruvate <=> L-Phenylalanine. L-Phenylalanine + 2-Oxoglutarate <=> Phenylpyruvate + L-Glutamate (R00694, EC 2.6.1.1, 2.6.1.57, 2.6.1.9). Catalysed by aspartate aminotransferase: C7W88_03455; histidinol-phosphate aminotransferase: C7W88_07020; aromatic-amino-acid transaminase: C7W88_08180.
- Prephenate <=> 3-(4-Hydroxyphenyl)pyruvate. Prephenate + NAD+ <=> 3-(4-Hydroxyphenyl)pyruvate + CO2 + NADH + H+ (R01728, EC 1.3.1.12). Catalysed by cyclohexadieny/prephenate dehydrogenase: C7W88_07015.
- Succinate semialdehyde <=> Succinate. Succinate semialdehyde + NAD+ + H2O <=> Succinate + NADH + H+ (R00713, EC 1.2.1.16). Catalysed by succinate-semialdehyde dehydrogenase / glutarate-semialdehyde dehydrogenase: C7W88_08205, C7W88_20110.
- Succinate semialdehyde <=> Succinate. Succinate semialdehyde + NADP+ + H2O <=> Succinate + NADPH + H+ (R00714, EC 1.2.1.16, 1.2.1.79). Catalysed by succinate-semialdehyde dehydrogenase / glutarate-semialdehyde dehydrogenase: C7W88_08205, C7W88_20110.
- alpha-D-Glucose 6-phosphate <=> D-Glucose 1-phosphate. D-Glucose 1-phosphate <=> alpha-D-Glucose 6-phosphate (R00959, EC 5.4.2.2). Catalysed by phosphoglucomutase: C7W88_11000.
- Pectin <=> Pectate. Pectin + n H2O <=> n Methanol + Pectate (R02362, EC 3.1.1.11). Catalysed by pectinesterase: C7W88_18410.
- 6-Dehydro-D-glucose <=> D-Glucose. D-Glucose + NADP+ <=> 6-Dehydro-D-glucose + NADPH + H+ (R12997, EC 1.1.1.432). Catalysed by 6-dehydroglucose reductase: C7W88_15125.
- O-Acetyl-L-serine + Hydrogen sulfide <=> L-Cysteine. O-Acetyl-L-serine + Hydrogen sulfide <=> L-Cysteine + Acetate (R00897, EC 2.5.1.47). Catalysed by cysteine synthase: C7W88_09735.
- L-Ornithine <=> Putrescine. L-Ornithine <=> Putrescine + CO2 (R00670, EC 4.1.1.17). Catalysed by ornithine decarboxylase: C7W88_11775.
- D-Arginine <=> 5-Guanidino-2-oxopentanoate. D-Arginine + Acceptor + H2O <=> 5-Guanidino-2-oxopentanoate + Ammonia + Reduced acceptor (R11018, EC 1.4.99.6). Catalysed by D-arginine dehydrogenase: C7W88_15945.
- Ubiquinone + NADH + H+ => Ubiquinol + NAD+. Ubiquinone + NADH + H+ + 4 H+ <=> Ubiquinol + NAD+ + 4 H+ (R11945, EC 7.1.1.2). Catalysed by NADH-quinone oxidoreductase subunit A: C7W88_14490; NADH-quinone oxidoreductase subunit B: C7W88_14485; NADH-quinone oxidoreductase subunit C: C7W88_14480; NADH-quinone oxidoreductase subunit D: C7W88_14475; NADH-quinone oxidoreductase subunit E: C7W88_14460; NADH-quinone oxidoreductase subunit F: C7W88_14455; NADH-quinone oxidoreductase subunit G: C7W88_14450; NADH-quinone oxidoreductase subunit H: C7W88_14445; NADH-quinone oxidoreductase subunit I: C7W88_14440; NADH-quinone oxidoreductase subunit J: C7W88_14435; NADH-quinone oxidoreductase subunit K: C7W88_14430; NADH-quinone oxidoreductase subunit L: C7W88_14425; NADH-quinone oxidoreductase subunit M: C7W88_14420; NADH-quinone oxidoreductase subunit N: C7W88_14415.
- D-Ribose 5-phosphate <=> 5-Phospho-alpha-D-ribose 1-diphosphate. ATP + D-Ribose 5-phosphate <=> AMP + 5-Phospho-alpha-D-ribose 1-diphosphate (R01049, EC 2.7.6.1). Catalysed by ribose-phosphate pyrophosphokinase: C7W88_01245.
- Anthranilate <=> Catechol. Anthranilate + Oxygen + NADH + H+ <=> Catechol + Ammonia + CO2 + NAD+ (R00823, EC 1.14.12.1). Catalysed by anthranilate 1,2-dioxygenase ferredoxin component: C7W88_18600.
- Anthranilate <=> Catechol. Anthranilate + Oxygen + NADPH + H+ <=> Catechol + Ammonia + CO2 + NADP+ (R00825, EC 1.14.12.1). Catalysed by anthranilate 1,2-dioxygenase ferredoxin component: C7W88_18600.
- 2-Oxoadipate <=> Glutaryl-CoA. 2-Oxoadipate + CoA + NAD+ <=> Glutaryl-CoA + CO2 + NADH + H+ (R01933, EC 1.2.1.-). Catalysed by dihydrolipoyl dehydrogenase: lpdA; 2-oxoglutarate dehydrogenase E2 component (dihydrolipoamide succinyltransferase): C7W88_10060.
- (2S)-3-Sulfolactaldehyde <=> (2S)-2,3-Dihydroxypropane-1-sulfonate. (2S)-2,3-Dihydroxypropane-1-sulfonate + NAD+ <=> (2S)-3-Sulfolactaldehyde + NADH + H+ (R10719, EC 1.1.1.373). Catalysed by 4-hydroxybutyrate dehydrogenase / sulfolactaldehyde 3-reductase: C7W88_20575.
- Malonyl-[acyl-carrier protein] + Hexadecanoyl-[acp] <=> 3-Oxostearoyl-[acp]. Hexadecanoyl-[acp] + Malonyl-[acyl-carrier protein] <=> 3-Oxostearoyl-[acp] + Acyl-carrier protein + CO2 (R07762, EC 2.3.1.179). Catalysed by 3-oxoacyl-[acyl-carrier-protein] synthase II: fabF.
- 3-Oxostearoyl-[acp] <=> (3R)-3-Hydroxyoctadecanoyl-[acyl-carrier protein]. 3-Oxostearoyl-[acp] + NADPH + H+ <=> (3R)-3-Hydroxyoctadecanoyl-[acyl-carrier protein] + NADP+ (R07763, EC 1.1.1.100). Catalysed by 3-oxoacyl-[acyl-carrier protein] reductase: C7W88_18055, C7W88_20230, C7W88_20645, C7W88_20815, C7W88_21025.
- (3R)-3-Hydroxyoctadecanoyl-[acyl-carrier protein] <=> (2E)-Octadecenoyl-[acp]. (3R)-3-Hydroxyoctadecanoyl-[acyl-carrier protein] <=> (2E)-Octadecenoyl-[acp] + H2O (R07764, EC 2.3.1.-, 4.2.1.-). Catalysed by 3-hydroxyacyl-[acyl-carrier-protein] dehydratase: fabZ.
- (2E)-Octadecenoyl-[acp] <=> Octadecanoyl-[acyl-carrier protein]. (2E)-Octadecenoyl-[acp] + NADH + H+ <=> Octadecanoyl-[acyl-carrier protein] + NAD+ (R07765, EC 1.3.1.9). Catalysed by enoyl-[acyl-carrier protein] reductase I: C7W88_05890; enoyl-[acyl-carrier protein] reductase II: C7W88_06140.
